Transport  Inner Membrane in Escherichia coli str. K-12 substr. MG1655 (part 1 of 2)
Subsystem of Ec_iAF1260_anaerobic_glc10_acetate (desmondlun/MOST), a genome-scale metabolic model of Escherichia coli str. K-12 substr. MG1655. It holds 307 reactions and 232 genes.

- 1 2 Diacyl sn glycerol didodecanoyl n C120 [periplasm] → 1 2 Diacyl sn glycerol didodecanoyl n C120 [cytosol]. 1 2 diacylglycerol transport via flipping periplasm to cytoplasm n C120, no gene assigned.
- 1 2 Diacyl sn glycerol ditetradecanoyl n C140 [periplasm] → 1 2 Diacyl sn glycerol ditetradecanoyl n C140 [cytosol]. 1 2 diacylglycerol transport via flipping periplasm to cytoplasm n C140, no gene assigned.
- 1 2 Diacyl sn glycerol ditetradec 7 enoyl n C141 [periplasm] → 1 2 Diacyl sn glycerol ditetradec 7 enoyl n C141 [cytosol]. 1 2 diacylglycerol transport via flipping periplasm to cytoplasm n C141, no gene assigned.
- 1 2 Diacyl sn glycerol dihexadecanoyl n C160 [periplasm] → 1 2 Diacyl sn glycerol dihexadecanoyl n C160 [cytosol]. 1 2 diacylglycerol transport via flipping periplasm to cytoplasm n C160, no gene assigned.
- 1 2 Diacyl sn glycerol dihexadec 9 enoyl n C161 [periplasm] → 1 2 Diacyl sn glycerol dihexadec 9 enoyl n C161 [cytosol]. 1 2 diacylglycerol transport via flipping periplasm to cytoplasm n C161, no gene assigned.
- 1 2 Diacyl sn glycerol dioctadecanoyl n C180 [periplasm] → 1 2 Diacyl sn glycerol dioctadecanoyl n C180 [cytosol]. 1 2 diacylglycerol transport via flipping periplasm to cytoplasm n C180, no gene assigned.
- 1 2 Diacyl sn glycerol dioctadec 11 enoyl n C181 [periplasm] → 1 2 Diacyl sn glycerol dioctadec 11 enoyl n C181 [cytosol]. 1 2 diacylglycerol transport via flipping periplasm to cytoplasm n C181, no gene assigned.
- R Propane 1 2 diol [periplasm] ⇌ R Propane 1 2 diol [cytosol]. R Propane 1 2 diol facilitated transport periplasm, no gene assigned.
- S Propane 1 2 diol [periplasm] ⇌ S Propane 1 2 diol [cytosol]. S Propane 1 2 diol facilitated transport periplasm, no gene assigned.
- ATP [cytosol] + H2O [cytosol] + 1 4 alpha D glucan [periplasm] → 1 4 alpha D glucan [cytosol] + ADP [cytosol] + H [cytosol] + Phosphate [cytosol]. 1 4 alpha D glucan transport via ABC system periplasm, encoded by malE and malF and malG and malK.
- 2 3 diaminopropionate [periplasm] + H [periplasm] → 2 3 diaminopropionate [cytosol] + H [cytosol]. 2 3 diaminopropionate transport in via proton symport, no gene assigned.
- 2 dodecanoyl sn glycerol 3 phosphate [periplasm] → 2 dodecanoyl sn glycerol 3 phosphate [cytosol]. 2 Acyl sn glycero 3 phosphatidate n C120 transporter via facilitated diffusion periplasm, encoded by lplT.
- 2 tetradecanoyl sn glycerol 3 phosphate [periplasm] → 2 tetradecanoyl sn glycerol 3 phosphate [cytosol]. 2 Acyl sn glycero 3 phosphatidate n C140 transporter via facilitated diffusion periplasm, encoded by lplT.
- 2 tetradec 7 enoyl sn glycerol 3 phosphate [periplasm] → 2 tetradec 7 enoyl sn glycerol 3 phosphate [cytosol]. 2 Acyl sn glycero 3 phosphatidate n C141 transporter via facilitated diffusion periplasm, encoded by lplT.
- 2 hexadecanoyl sn glycerol 3 phosphate [periplasm] → 2 hexadecanoyl sn glycerol 3 phosphate [cytosol]. 2 Acyl sn glycero 3 phosphatidate n C160 transporter via facilitated diffusion periplasm, encoded by lplT.
- 2 hexadec 9 enoyl sn glycerol 3 phosphate [periplasm] → 2 hexadec 9 enoyl sn glycerol 3 phosphate [cytosol]. 2 Acyl sn glycero 3 phosphatidate n C161 transporter via facilitated diffusion periplasm, encoded by lplT.
- 2 octadecanoyl sn glycerol 3 phosphate [periplasm] → 2 octadecanoyl sn glycerol 3 phosphate [cytosol]. 2 Acyl sn glycero 3 phosphatidate n C180 transporter via facilitated diffusion periplasm, encoded by lplT.
- 2 octadec 11 enoyl sn glycerol 3 phosphate [periplasm] → 2 octadec 11 enoyl sn glycerol 3 phosphate [cytosol]. 2 Acyl sn glycero 3 phosphatidate n C181 transporter via facilitated diffusion periplasm, encoded by lplT.
- 2 Acyl sn glycero 3 phosphoethanolamine n C120 [periplasm] → 2 Acyl sn glycero 3 phosphoethanolamine n C120 [cytosol]. 2 Acyl sn glycero 3 phosphoethanolamine n C120 transporter via facilitated diffusion periplasm, encoded by lplT.
- 2 Acyl sn glycero 3 phosphoethanolamine n C140 [periplasm] → 2 Acyl sn glycero 3 phosphoethanolamine n C140 [cytosol]. 2 Acyl sn glycero 3 phosphoethanolamine n C140 transporter via facilitated diffusion periplasm, encoded by lplT.
- 2 Acyl sn glycero 3 phosphoethanolamine n C141 [periplasm] → 2 Acyl sn glycero 3 phosphoethanolamine n C141 [cytosol]. 2 Acyl sn glycero 3 phosphoethanolamine n C141 transporter via facilitated diffusion periplasm, encoded by lplT.
- 2 Acyl sn glycero 3 phosphoethanolamine n C160 [periplasm] → 2 Acyl sn glycero 3 phosphoethanolamine n C160 [cytosol]. 2 Acyl sn glycero 3 phosphoethanolamine n C160 transporter via facilitated diffusion periplasm, encoded by lplT.
- 2 Acyl sn glycero 3 phosphoethanolamine n C161 [periplasm] → 2 Acyl sn glycero 3 phosphoethanolamine n C161 [cytosol]. 2 Acyl sn glycero 3 phosphoethanolamine n C161 transporter via facilitated diffusion periplasm, encoded by lplT.
- 2 Acyl sn glycero 3 phosphoethanolamine n C180 [periplasm] → 2 Acyl sn glycero 3 phosphoethanolamine n C180 [cytosol]. 2 Acyl sn glycero 3 phosphoethanolamine n C180 transporter via facilitated diffusion periplasm, encoded by lplT.
- 2 Acyl sn glycero 3 phosphoethanolamine n C181 [periplasm] → 2 Acyl sn glycero 3 phosphoethanolamine n C181 [cytosol]. 2 Acyl sn glycero 3 phosphoethanolamine n C181 transporter via facilitated diffusion periplasm, encoded by lplT.
- 2 Acyl sn glycero 3 phosphoglycerol n C120 [periplasm] → 2 Acyl sn glycero 3 phosphoglycerol n C120 [cytosol]. 2 Acyl sn glycero 3 phosphoglycerol n C120 transporter via facilitated diffusion periplasm, encoded by lplT.
- 2 Acyl sn glycero 3 phosphoglycerol n C140 [periplasm] → 2 Acyl sn glycero 3 phosphoglycerol n C140 [cytosol]. 2 Acyl sn glycero 3 phosphoglycerol n C140 transporter via facilitated diffusion periplasm, encoded by lplT.
- 2 Acyl sn glycero 3 phosphoglycerol n C141 [periplasm] → 2 Acyl sn glycero 3 phosphoglycerol n C141 [cytosol]. 2 Acyl sn glycero 3 phosphoglycerol n C141 transporter via facilitated diffusion periplasm, encoded by lplT.
- 2 Acyl sn glycero 3 phosphoglycerol n C160 [periplasm] → 2 Acyl sn glycero 3 phosphoglycerol n C160 [cytosol]. 2 Acyl sn glycero 3 phosphoglycerol n C160 transporter via facilitated diffusion periplasm, encoded by lplT.
- 2 Acyl sn glycero 3 phosphoglycerol n C161 [periplasm] → 2 Acyl sn glycero 3 phosphoglycerol n C161 [cytosol]. 2 Acyl sn glycero 3 phosphoglycerol n C161 transporter via facilitated diffusion periplasm, encoded by lplT.
- 2 Acyl sn glycero 3 phosphoglycerol n C180 [periplasm] → 2 Acyl sn glycero 3 phosphoglycerol n C180 [cytosol]. 2 Acyl sn glycero 3 phosphoglycerol n C180 transporter via facilitated diffusion periplasm, encoded by lplT.
- 2 Acyl sn glycero 3 phosphoglycerol n C181 [periplasm] → 2 Acyl sn glycero 3 phosphoglycerol n C181 [cytosol]. 2 Acyl sn glycero 3 phosphoglycerol n C181 transporter via facilitated diffusion periplasm, encoded by lplT.
- 5 Dehydro D gluconate [periplasm] + H [periplasm] ⇌ 5 Dehydro D gluconate [cytosol] + H [cytosol]. 5 Dehydro D gluconate transport via proton symport reversible periplasm, encoded by idnT.
- Acetoacetate [periplasm] + H [periplasm] ⇌ Acetoacetate [cytosol] + H [cytosol]. acetoacetate transport via proton symport periplasm, encoded by atoE.
- Acetaldehyde [periplasm] ⇌ Acetaldehyde [cytosol]. acetaldehyde reversible transport periplasm, spontaneous (no gene).
- Phosphoenolpyruvate [cytosol] + N Acetyl D glucosamine [periplasm] → N Acetyl D glucosamine 6 phosphate [cytosol] + Pyruvate [cytosol]. N Acetyl D glucosamine transport via PEPPyr PTS periplasm, encoded by (crr and ptsG and ptsH and ptsI) or (nagE and ptsH and ptsI).
- H [periplasm] + Pyruvate [periplasm] ⇌ H [cytosol] + Pyruvate [cytosol]. pyruvate reversible transport via proton symport periplasm, no gene assigned.
- Phosphoenolpyruvate [cytosol] + N Acetyl D mannosamine [periplasm] → N Acetyl D mannosamine 6 phosphate [cytosol] + Pyruvate [cytosol]. N acetyl D mannosamine transport via PTS periplasm, encoded by manX and manY and manZ and ptsH and ptsI.
- Phosphoenolpyruvate [cytosol] + N Acetylmuramate [periplasm] → N acetylmuramate 6 phosphate [cytosol] + Pyruvate [cytosol]. N acetylmuramate transport via PEPPyr PTS periplasm, encoded by crr and murP and ptsH and ptsI.
- N Acetylneuraminate [periplasm] + H [periplasm] → N Acetylneuraminate [cytosol] + H [cytosol]. N acetylneuraminate proton symport periplasm, encoded by nanT.
- O Acetyl L serine [cytosol] → O Acetyl L serine [periplasm]. O Acetyl L serine export via facilitated transport, encoded by eamB or eamA.
- Acetate [periplasm] + H [periplasm] ⇌ Acetate [cytosol] + H [cytosol]. acetate reversible transport via proton symport periplasm, no gene assigned.
- Acetate [periplasm] + Sodium [periplasm] → Acetate [cytosol] + Sodium [cytosol]. NaAcetate symport periplasm, encoded by actP.
- Adenine [periplasm] + H [periplasm] ⇌ Adenine [cytosol] + H [cytosol]. adenine transport via proton symport reversible periplasm, encoded by xanP.
- Adenosine [periplasm] + H [periplasm] → Adenosine [cytosol] + H [cytosol]. adenosine transport in via proton symport periplasm, encoded by nupG or nupC.
- Adenosine [periplasm] + H [periplasm] ⇌ Adenosine [cytosol] + H [cytosol]. adenosine transport in via proton symport reversible periplasm, encoded by xapB.
- ATP [cytosol] + H2O [cytosol] + Adenosylcobalamin [periplasm] → Adenosylcobalamin [cytosol] + ADP [cytosol] + H [cytosol] + Phosphate [cytosol]. Adenosylcobalamin transport via ABC system periplasm, encoded by btuC and btuD and btuF.
- 2 Oxoglutarate [periplasm] + H [periplasm] ⇌ 2 Oxoglutarate [cytosol] + H [cytosol]. 2 oxoglutarate reversible transport via symport periplasm, encoded by kgtP.
- ATP [cytosol] + H2O [cytosol] + D Alanyl D alanine [periplasm] → ADP [cytosol] + D Alanyl D alanine [cytosol] + H [cytosol] + Phosphate [cytosol]. D alanyl D alanine DalaDala transport via ABC system periplasm, encoded by (ddpA and ddpB and ddpC and ddpD and ddpF) or (dppA and dppB and dppC and dppD and dppF).
- ATP [cytosol] + H2O [cytosol] + L Alanine [periplasm] → ADP [cytosol] + L Alanine [cytosol] + H [cytosol] + Phosphate [cytosol]. L alanine transport via ABC system periplasm, encoded by livF and livG and livH and livJ and livM.
- L Alanine [periplasm] + H [periplasm] → L Alanine [cytosol] + H [cytosol]. L alanine transport in via proton symport periplasm, encoded by cycA.
- L Alanine [periplasm] + Sodium [periplasm] → L Alanine [cytosol] + Sodium [cytosol]. L alanine transport in via sodium symport periplasm, encoded by yaaJ.
- Allantoin [periplasm] + H [periplasm] ⇌ Allantoin [cytosol] + H [cytosol]. allantoin transport in via proton symport periplasm, encoded by allW.
- ATP [cytosol] + H2O [cytosol] + D Allose [periplasm] → ADP [cytosol] + D Allose [cytosol] + H [cytosol] + Phosphate [cytosol]. D allose transport via ABC system periplasm, encoded by alsA and alsB and alsC.
- ATP [cytosol] + H2O [cytosol] + Aerobactin [periplasm] → ADP [cytosol] + Aerobactin [cytosol] + H [cytosol] + Phosphate [cytosol]. aerobactin transport via ABC system periplasm, encoded by fhuB and fhuC and fhuD.
- Phosphoenolpyruvate [cytosol] + L Ascorbate [periplasm] → L ascorbate 6 phosphate [cytosol] + Pyruvate [cytosol]. L ascorbate transport via PEPPyr PTS periplasm, encoded by ptsH and ptsI and ulaC and ulaB and ulaA.
- ATP [cytosol] + H2O [cytosol] + L Asparagine [periplasm] → ADP [cytosol] + L Asparagine [cytosol] + H [cytosol] + Phosphate [cytosol]. L asparagine transport via ABC system periplasm, no gene assigned.
- L Asparagine [periplasm] + H [periplasm] ⇌ L Asparagine [cytosol] + H [cytosol]. L asparagine reversible transport via proton symport periplasm, encoded by ansP.
- arsenite [cytosol] + ATP [cytosol] + H2O [cytosol] → ADP [cytosol] + H [cytosol] + Phosphate [cytosol] + arsenite [periplasm]. arsenite efflux via ATP hydrolysis periplasm (EC 3.6.3.16), encoded by arsB.
- ATP [cytosol] + H2O [cytosol] + L Aspartate [periplasm] → ADP [cytosol] + L Aspartate [cytosol] + H [cytosol] + Phosphate [cytosol]. L aspartate transport via ABC system periplasm (EC 3.6.3.21), encoded by gltI and gltJ and gltK and gltL.
- L Aspartate [periplasm] + 2 H [periplasm] → L Aspartate [cytosol] + 2 H [cytosol]. Aspartate transport via proton symport 2 H periplasm, encoded by dctA.
- L Aspartate [periplasm] + 3 H [periplasm] → L Aspartate [cytosol] + 3 H [cytosol]. L asparate transport via proton symport 3 H periplasm, encoded by dcuA or dcuB.
- L Aspartate [periplasm] + H [periplasm] → L Aspartate [cytosol] + H [cytosol]. L aspartate transport in via proton symport periplasm, encoded by gltP.
- beta Alanine [periplasm] + H [periplasm] → beta Alanine [cytosol] + H [cytosol]. beta alanine transport in via proton symport periplasm, encoded by cycA.
- ATP [cytosol] + H2O [cytosol] + butanesulfonate [periplasm] → ADP [cytosol] + butanesulfonate [cytosol] + H [cytosol] + Phosphate [cytosol]. butanesulfonate transport via ABC system periplasm, encoded by (ssuA and ssuB and ssuC) or (tauA and tauB and tauC).
- Butyrate n C40 [periplasm] + H [periplasm] ⇌ Butyrate n C40 [cytosol] + H [cytosol]. Butyrate transport via proton symport reversible periplasm, encoded by atoE.
- ATP [cytosol] + H2O [cytosol] + Cobinamide [periplasm] → ADP [cytosol] + Cobinamide [cytosol] + H [cytosol] + Phosphate [cytosol]. Cobinamide transport via ABC system uptake periplasm (EC 3.6.3.33), encoded by btuC and btuD and btuF.
- ATP [cytosol] + H2O [cytosol] + Cob I alamin [periplasm] → ADP [cytosol] + Cob I alamin [cytosol] + H [cytosol] + Phosphate [cytosol]. Cob 1 alamin transport via ABC system periplasm (EC 3.6.3.33), encoded by btuC and btuD and btuF.
- ATP [cytosol] + H2O [cytosol] + Cys Gly [periplasm] → ADP [cytosol] + Cys Gly [cytosol] + H [cytosol] + Phosphate [cytosol]. L Cysteinylglycine Cys Gly transport via ABC system periplasm, encoded by dppA and dppB and dppC and dppD and dppF.
- ATP [cytosol] + H2O [cytosol] + Choline [periplasm] → ADP [cytosol] + Choline [cytosol] + H [cytosol] + Phosphate [cytosol]. choline transport via ABC system periplasm, encoded by yehW and yehX and yehY and osmF.
- Choline [periplasm] + H [periplasm] → Choline [cytosol] + H [cytosol]. choline transport via proton symport periplasm, encoded by betT or yeaV.
- CO2 [periplasm] ⇌ CO2 [cytosol]. CO2 transporter via diffusion periplasm, spontaneous (no gene).
- ATP [cytosol] + H2O [cytosol] + coprogen [periplasm] → ADP [cytosol] + coprogen [cytosol] + H [cytosol] + Phosphate [cytosol]. coprogen transport via ABC system periplasm, encoded by fhuB and fhuC and fhuD.
- ATP [cytosol] + H2O [cytosol] + L Carnitine [periplasm] → ADP [cytosol] + L Carnitine [cytosol] + H [cytosol] + Phosphate [cytosol]. L carnitine transport via ABC system periplasm, encoded by proV and proW and proX.
- L Carnitine [periplasm] + H [periplasm] ⇌ L Carnitine [cytosol] + H [cytosol]. L carnitine outward transport H antiport, encoded by proP.
- gamma butyrobetaine [cytosol] + L Carnitine [periplasm] → L Carnitine [cytosol] + gamma butyrobetaine [periplasm]. Carnitinebutyrobetaine antiporter periplasm, encoded by caiT.
- Cytosine [periplasm] + H [periplasm] → Cytosine [cytosol] + H [cytosol]. cytosine transport in via proton symport periplasm, encoded by codB.
- ATP [cytosol] + H2O [cytosol] + crotonobetaine [periplasm] → ADP [cytosol] + crotonobetaine [cytosol] + H [cytosol] + Phosphate [cytosol]. crotonobetaine transport via ABC system periplasm, encoded by proV and proW and proX.
- crotonobetaine [periplasm] + H [periplasm] ⇌ crotonobetaine [cytosol] + H [cytosol]. cronobetaine outward transport H antiport, encoded by proP.
- Cyanate CNO [periplasm] + H [periplasm] → Cyanate CNO [cytosol] + H [cytosol]. Cyanate transport via proton symport periplasm, encoded by cynX.
- ATP [cytosol] + H2O [cytosol] + D Cysteine [periplasm] → ADP [cytosol] + D Cysteine [cytosol] + H [cytosol] + Phosphate [cytosol]. D cysteine uptake via ABC system periplasm, no gene assigned.
- Cytidine [periplasm] + H [periplasm] → Cytidine [cytosol] + H [cytosol]. cytidine transport in via proton symport periplasm, encoded by nupG or nupC.
- Cytidine [periplasm] + H [periplasm] ⇌ Cytidine [cytosol] + H [cytosol]. cytidine transport in via proton symport reversible periplasm, encoded by xapB.
- Deoxyadenosine [periplasm] + H [periplasm] → Deoxyadenosine [cytosol] + H [cytosol]. deoxyadenosine transport in via proton symport periplasm, encoded by nupC or nupG.
- D Alanine [periplasm] + H [periplasm] → D Alanine [cytosol] + H [cytosol]. D alanine transport in via proton symport periplasm, encoded by cycA.
- ATP [cytosol] + H2O [cytosol] + meso 2 6 Diaminoheptanedioate [periplasm] → meso 2 6 Diaminoheptanedioate [cytosol] + ADP [cytosol] + H [cytosol] + Phosphate [cytosol]. M diaminopimelic acid ABC transport periplasm, no gene assigned.
- Deoxycytidine [periplasm] + H [periplasm] → Deoxycytidine [cytosol] + H [cytosol]. deoxycytidine transport in via proton symport periplasm, encoded by nupG or nupC.
- 2 Dehydro 3 deoxy D gluconate [periplasm] + H [periplasm] ⇌ 2 Dehydro 3 deoxy D gluconate [cytosol] + H [cytosol]. 2 dehydro 3 deoxy D gluconate transport via proton symport reversible periplasm, encoded by kdgT.
- Deoxyguanosine [periplasm] + H [periplasm] → Deoxyguanosine [cytosol] + H [cytosol]. deoxyguanosine transport in via proton symport periplasm, encoded by nupG.
- Dihydroxyacetone [periplasm] ⇌ Dihydroxyacetone [cytosol]. Dihydroxyacetone transport via facilitated diffusion periplasm, no gene assigned.
- Deoxyinosine [periplasm] + H [periplasm] → Deoxyinosine [cytosol] + H [cytosol]. deoxyinosine transport in via proton symport periplasm, encoded by nupG.
- H [periplasm] + D Serine [periplasm] → H [cytosol] + D Serine [cytosol]. D serine transport in via proton symport periplasm, encoded by cycA.
- Deoxyuridine [periplasm] + H [periplasm] → Deoxyuridine [cytosol] + H [cytosol]. deoxyuridine transport in via proton symport periplasm, encoded by nupC or nupG.
- H [periplasm] + D Lactate [periplasm] ⇌ H [cytosol] + D Lactate [cytosol]. D lactate transport via proton symport periplasm, encoded by lldP or glcA.
- Ethanolamine [periplasm] + H [periplasm] → Ethanolamine [cytosol] + H [cytosol]. ethanolamine transport in via proton symport, no gene assigned.
- ATP [cytosol] + H2O [cytosol] + ethanesulfonate [periplasm] → ADP [cytosol] + ethanesulfonate [cytosol] + H [cytosol] + Phosphate [cytosol]. ethanesulfonate transport via ABC system periplasm, encoded by ssuA and ssuB and ssuC.
- Ethanol [periplasm] + H [periplasm] ⇌ Ethanol [cytosol] + H [cytosol]. ethanol reversible transport via proton symport periplasm, no gene assigned.
- 2 Phosphate [cytosol] + D Fructose 6 phosphate [periplasm] → D Fructose 6 phosphate [cytosol] + 2 Phosphate [periplasm]. Fructose 6 phosphate transport via phosphate antiport periplasm, encoded by uhpT.
- Formaldehyde [periplasm] ⇌ Formaldehyde [cytosol]. formaldehyde transport via diffusion periplasm, spontaneous (no gene).
- Enterochelin [cytosol] + H [periplasm] → H [cytosol] + Enterochelin [periplasm]. enterochelin transport secretion, encoded by entS.
- fructoselysine [periplasm] + H [periplasm] → fructoselysine [cytosol] + H [cytosol]. Fructoselysine transport via proton symport periplasm, encoded by frlA.
- D Fructuronate [periplasm] + H [periplasm] ⇌ D Fructuronate [cytosol] + H [cytosol]. D fructuronate transport via proton symport reversible periplasm, encoded by gntP.
- Phosphoenolpyruvate [cytosol] + D Fructose [periplasm] → D Fructose 6 phosphate [cytosol] + Pyruvate [cytosol]. Fructose transport via PEPPyr PTS f6p generating periplasm, encoded by manX and manY and manZ and ptsH and ptsI.
- Phosphoenolpyruvate [cytosol] + D Fructose [periplasm] → D Fructose 1 phosphate [cytosol] + Pyruvate [cytosol]. D fructose transport via PEPPyr PTS periplasm, encoded by fruA and fruB and ptsH and ptsI.
- L Fucose [periplasm] + H [periplasm] ⇌ L Fucose [cytosol] + H [cytosol]. L fucose transport via proton symport periplasm, encoded by fucP.
- Fumarate [periplasm] + 2 H [periplasm] → Fumarate [cytosol] + 2 H [cytosol]. Fumarate transport via proton symport 2 H periplasm, encoded by dctA.
- Succinate [cytosol] + Fumarate [periplasm] ⇌ Fumarate [cytosol] + Succinate [periplasm]. succinatefumarate antiporter periplasm, encoded by dcuB or dcuC or dcuA.
- 2 H [periplasm] + Succinate [periplasm] → 2 H [cytosol] + Succinate [cytosol]. succinate transport via proton symport 2 H periplasm, encoded by dctA.
- Succinate [cytosol] + Citrate [periplasm] → Citrate [cytosol] + Succinate [periplasm]. Citrate transport via succinate antiport periplasm, encoded by citT.
- 3 H [periplasm] + Succinate [periplasm] → 3 H [cytosol] + Succinate [cytosol]. Succintate transport via proton symport 3 H periplasm, encoded by dcuB or dcuA.
- Succinate [cytosol] + H [periplasm] → H [cytosol] + Succinate [periplasm]. succinate transport out via proton antiport periplasm, no gene assigned.
- Succinate [cytosol] + L tartrate [periplasm] ⇌ L tartrate [cytosol] + Succinate [periplasm]. Tartratesuccinate antiporter periplasm, encoded by ttdT.
- Fumarate [periplasm] + 3 H [periplasm] → Fumarate [cytosol] + 3 H [cytosol]. Fumarate transport via proton symport 3 H periplasm, encoded by dcuA or dcuB or dcuC.
- ATP [cytosol] + H2O [cytosol] + sn Glycero 3 phosphocholine [periplasm] → ADP [cytosol] + sn Glycero 3 phosphocholine [cytosol] + H [cytosol] + Phosphate [cytosol]. sn glycerol 3 phosphocholine transport via ABC system periplasm, encoded by ugpA and ugpB and ugpC and ugpE.
- ATP [cytosol] + H2O [cytosol] + sn Glycero 3 phosphoethanolamine [periplasm] → ADP [cytosol] + sn Glycero 3 phosphoethanolamine [cytosol] + H [cytosol] + Phosphate [cytosol]. sn glycerol 3 phosphoethanolamine transport via ABC system periplasm, encoded by ugpA and ugpB and ugpC and ugpE.
- ATP [cytosol] + H2O [cytosol] + Glycerophosphoglycerol [periplasm] → ADP [cytosol] + Glycerophosphoglycerol [cytosol] + H [cytosol] + Phosphate [cytosol]. sn glycerol 3 phosphoglycerol transport via ABC system periplasm, encoded by ugpA and ugpB and ugpC and ugpE.
- ATP [cytosol] + H2O [cytosol] + sn Glycero 3 phospho 1 inositol [periplasm] → ADP [cytosol] + sn Glycero 3 phospho 1 inositol [cytosol] + H [cytosol] + Phosphate [cytosol]. sn glycerol 3 phosphoethanolamine transport via ABC system periplasm, encoded by ugpA and ugpB and ugpC and ugpE.
- ATP [cytosol] + H2O [cytosol] + Glycerophosphoserine [periplasm] → ADP [cytosol] + Glycerophosphoserine [cytosol] + H [cytosol] + Phosphate [cytosol]. sn glycerol 3 phosphoserine transport via ABC system periplasm, encoded by ugpA and ugpB and ugpC and ugpE.
- 2 Phosphate [cytosol] + D Glucose 6 phosphate [periplasm] → D Glucose 6 phosphate [cytosol] + 2 Phosphate [periplasm]. Glucose 6 phosphate transport via phosphate antiport periplasm, encoded by uhpT.
- L Galactonate [periplasm] + H [periplasm] → L Galactonate [cytosol] + H [cytosol]. L galactonate transport via proton symport periplasm, encoded by lgoT.
- D Galactonate [periplasm] + H [periplasm] → D Galactonate [cytosol] + H [cytosol]. D galactonate transport via proton symport periplasm, encoded by dgoT.
- D Galactarate [periplasm] + H [periplasm] ⇌ D Galactarate [cytosol] + H [cytosol]. D galactarte transport via proton symport reversible periplasm, encoded by garP or gudP.
- Phosphoenolpyruvate [cytosol] + Galactitol [periplasm] → Galactitol 1 phosphate [cytosol] + Pyruvate [cytosol]. Galactitol transport via PEPPyr PTS periplasm, encoded by gatA and gatB and gatC and ptsH and ptsI.
- D Galacturonate [periplasm] + H [periplasm] ⇌ D Galacturonate [cytosol] + H [cytosol]. D galacturonate transport via proton symport reversible periplasm, encoded by exuT.
- ATP [cytosol] + H2O [cytosol] + D Galactose [periplasm] → ADP [cytosol] + D Galactose [cytosol] + H [cytosol] + Phosphate [cytosol]. D galactose transport via ABC system periplasm (EC 3.6.3.17), encoded by mglA and mglB and mglC.
- D Galactose [periplasm] + H [periplasm] → D Galactose [cytosol] + H [cytosol]. D galactose transport in via proton symport periplasm, encoded by galP.
- 2 Phosphate [cytosol] + D Glucosamine 6 phosphate [periplasm] → D Glucosamine 6 phosphate [cytosol] + 2 Phosphate [periplasm]. D Glucosamine 6 phosphate transport via phosphate antiport periplasm, encoded by uhpT.
- Phosphoenolpyruvate [cytosol] + D Glucosamine [periplasm] → D Glucosamine 6 phosphate [cytosol] + Pyruvate [cytosol]. D glucosamine transport via PEPPyr PTS periplasm, encoded by manX and manY and manZ and ptsH and ptsI.
- D Gluconate [periplasm] + H [periplasm] ⇌ D Gluconate [cytosol] + H [cytosol]. D gluconate transport via proton symport reversible periplasm, encoded by gntP or gntU or gntT or idnT.
- D Glucarate [periplasm] + H [periplasm] ⇌ D Glucarate [cytosol] + H [cytosol]. D glucarate transport via proton symport reversible periplasm, encoded by garP or gudP.
- D Glucuronate [periplasm] + H [periplasm] ⇌ D Glucuronate [cytosol] + H [cytosol]. D glucuronate transport via proton symport reversible periplasm, encoded by kdgT or exuT.
- ATP [cytosol] + H2O [cytosol] + D Glucose [periplasm] → ADP [cytosol] + D Glucose [cytosol] + H [cytosol] + Phosphate [cytosol]. D glucose transport via ABC system periplasm (EC 3.6.3.17), encoded by mglA and mglB and mglC.
- Phosphoenolpyruvate [cytosol] + D Glucose [periplasm] → D Glucose 6 phosphate [cytosol] + Pyruvate [cytosol]. D glucose transport via PEPPyr PTS periplasm, encoded by (crr and ptsG and ptsH and ptsI) or (manX and manY and manZ and ptsH and ptsI) or (crr and malX and ptsH and ptsI).
- D Glucose [periplasm] + H [periplasm] → D Glucose [cytosol] + H [cytosol]. D glucose transport in via proton symport periplasm, encoded by galP.
- ATP [cytosol] + H2O [cytosol] + L Glutamine [periplasm] → ADP [cytosol] + L Glutamine [cytosol] + H [cytosol] + Phosphate [cytosol]. L glutamine transport via ABC system periplasm (EC 3.6.3.21), encoded by glnH and glnP and glnQ.
- ATP [cytosol] + H2O [cytosol] + L Glutamate [periplasm] → ADP [cytosol] + L Glutamate [cytosol] + H [cytosol] + Phosphate [cytosol]. L glutamate transport via ABC system periplasm (EC 3.6.3.21), encoded by gltI and gltJ and gltK and gltL.
- 4 Aminobutanoate [cytosol] + L Glutamate [periplasm] ⇌ L Glutamate [cytosol] + 4 Aminobutanoate [periplasm]. 4 aminobutyrateglutamate antiport periplasm, encoded by gadC.
- 4 Aminobutanoate [periplasm] + H [periplasm] → 4 Aminobutanoate [cytosol] + H [cytosol]. 4 aminobutyrate transport in via proton symport periplasm, encoded by gabP.
- L Glutamate [periplasm] + H [periplasm] ⇌ L Glutamate [cytosol] + H [cytosol]. L glutamate transport via proton symport reversible periplasm, encoded by gltP.
- L Glutamate [periplasm] + Sodium [periplasm] → L Glutamate [cytosol] + Sodium [cytosol]. Naglutamate symport periplasm, encoded by gltS.
- D Glyceraldehyde [periplasm] ⇌ D Glyceraldehyde [cytosol]. Glyceraldehyde facilitated diffusion periplasm, encoded by glpF.
- ATP [cytosol] + H2O [cytosol] + Glycine betaine [periplasm] → ADP [cytosol] + Glycine betaine [cytosol] + H [cytosol] + Phosphate [cytosol]. Glycine betaine transport via ABC system periplasm, encoded by yehW and yehX and yehY and osmF.
- Glycine betaine [periplasm] + H [periplasm] → Glycine betaine [cytosol] + H [cytosol]. Glycine betaine transport via proton symport periplasm, encoded by yeaV.
- ATP [cytosol] + H2O [cytosol] + Glycerol 3 phosphate [periplasm] → ADP [cytosol] + Glycerol 3 phosphate [cytosol] + H [cytosol] + Phosphate [cytosol]. sn Glycerol 3 phosphate transport via ABC system periplasm (EC 3.6.3.20), encoded by ugpA and ugpB and ugpC and ugpE.
- Phosphate [cytosol] + Glycerol 3 phosphate [periplasm] → Glycerol 3 phosphate [cytosol] + Phosphate [periplasm]. Glycerol 3 phosphate phosphate antiporter periplasm, encoded by glpT.
- R Glycerate [periplasm] + H [periplasm] ⇌ R Glycerate [cytosol] + H [cytosol]. D glycerate transport via proton symport reversible periplasm, encoded by garP or gudP.
- Glycolate [periplasm] + H [periplasm] ⇌ Glycolate [cytosol] + H [cytosol]. glycolate transport via proton symport reversible periplasm, encoded by lldP or glcA.
- Glycolate [periplasm] + Sodium [periplasm] → Glycolate [cytosol] + Sodium [cytosol]. glycolate transport via sodium symport periplasm, encoded by actP.
- Glycerol [cytosol] ⇌ Glycerol [periplasm]. glycerol transport via channel periplasm, encoded by glpF (can also be spontaneous).
- Glycine [periplasm] + H [periplasm] → Glycine [cytosol] + H [cytosol]. glycine transport in via proton symport periplasm, encoded by cycA or yeaV.
- Glycine [periplasm] + Sodium [periplasm] → Glycine [cytosol] + Sodium [cytosol]. glycine transport in via sodium symport periplasm, encoded by yaaJ.
- Guanosine [periplasm] + H [periplasm] → Guanosine [cytosol] + H [cytosol]. guanosine transport in via proton symport periplasm, encoded by nupG.
- Guanine [periplasm] + H [periplasm] → Guanine [cytosol] + H [cytosol]. guanine transport in via proton symport periplasm, encoded by xanP.
- Guanine [periplasm] ⇌ Guanine [cytosol]. Guanine transport via diffusion periplasm, no gene assigned.
- H2O [periplasm] ⇌ H2O [cytosol]. H2O transport via diffusion periplasm, encoded by aqpZ (can also be spontaneous).
- Hydrogen sulfide [cytosol] → Hydrogen sulfide [periplasm]. h2s transport periplasm, spontaneous (no gene).
- H2 [periplasm] ⇌ H2 [cytosol]. hydrogen transport diffusion periplasm, spontaneous (no gene).
- 3 hydroxycinnamic acid [periplasm] + H [periplasm] ⇌ 3 hydroxycinnamic acid [cytosol] + H [cytosol]. 3 hydroxycinnamic acid transport via proton symport reversible periplasm, encoded by mhpT.
- H [periplasm] + Hexanoate n C60 [periplasm] ⇌ H [cytosol] + Hexanoate n C60 [cytosol]. hexanoate transport via proton symport reversible periplasm, encoded by atoE.
- ATP [cytosol] + H2O [cytosol] + L Histidine [periplasm] → ADP [cytosol] + H [cytosol] + L Histidine [cytosol] + Phosphate [cytosol]. L histidine transport via ABC system periplasm (EC 3.6.3.21), encoded by hisJ and hisM and hisP and hisQ.